Naphthalene degradation in Apilactobacillus kunkeei
Subsystem of Lactobacillus kunkeei strain AR114 (Tjmoutinho/Lactobacillus), a genome-scale metabolic model of Apilactobacillus kunkeei. It holds 7 reactions and 4 genes.
The model file names no subsystems; reactions are grouped by the subsystem or pathway that their identifiers have in BiGG, VMH, KEGG or MetaCyc, so a group may be only a fragment of its pathway.

1. rxn04723 (rxn04723_c), EC 1.2.1.-
   H2O + NAD + 3-Methylsalicylaldehyde ⇌ NADH + 2 H+ + 3-Methylsalicylate  (cytosol)
   Genes: 148814_._6_._peg_._452

2. (2-naphthyl)methanol:NAD+ oxidoreductase (rxn04736_c), EC 1.1.1.1
   NAD + (2-Naphthyl)methanol ⇌ NADH + H+ + 2-Naphthaldehyde  (cytosol)
   Genes: 148814_._6_._peg_._1377 or 148814_._6_._peg_._688 or 148814_._6_._peg_._968

3. rxn04737 (rxn04737_c), EC 1.2.1.-
   H2O + NAD + 2-Naphthaldehyde ⇌ NADH + 2 H+ + 2-Naphthoic acid  (cytosol)
   Genes: 148814_._6_._peg_._452

4. salicylaldehyde:NAD+ oxidoreductase (rxn02107_c), EC 1.2.1.-, 1.2.1.65
   H2O + NAD + Salicylaldehyde ⇌ NADH + 2 H+ + SALC  (cytosol)
   Genes: 148814_._6_._peg_._452

5. 1-hydroxymethylnaphthalene:NAD+ oxidoreductase (rxn04726_c), EC 1.1.1.1
   NAD + 1-Naphthalenemethanol ⇌ NADH + H+ + 1-Naphthaldehyde  (cytosol)
   Genes: 148814_._6_._peg_._1377 or 148814_._6_._peg_._688 or 148814_._6_._peg_._968

6. rxn04727 (rxn04727_c), EC 1.2.1.-
   H2O + NAD + 1-Naphthaldehyde ⇌ NADH + 2 H+ + 1-Naphthoic acid  (cytosol)
   Genes: 148814_._6_._peg_._452

7. rxn04744 (rxn04744_c), EC 1.2.1.-
   H2O + NAD + 4-Hydroxymethylsalicylaldehyde ⇌ NADH + 2 H+ + 4-Hydroxymethylsalicylate  (cytosol)
   Genes: 148814_._6_._peg_._452

Genes: 148814_._6_._peg_._452, 148814_._6_._peg_._1377, 148814_._6_._peg_._688, 148814_._6_._peg_._968